A KEGG organism pathway
Organism: Bacillus thuringiensis HD-789 (Prokaryotes > Bacteria > Bacilli > Bacillus) (part 1 of 8)
The steps and any description are KEGG's general ones. This genome's genes are matched to them by orthology.

Reaction sequence 1:
(1) Acetyl-[acyl-carrier protein] + Malonyl-[acyl-carrier protein] <=> Acetoacetyl-[acp]. Acetyl-[acyl-carrier protein] + Malonyl-[acyl-carrier protein] <=> Acetoacetyl-[acp] + CO2 + Acyl-carrier protein (R04355, EC 2.3.1.179). Catalysed by 3-oxoacyl-[acyl-carrier-protein] synthase II: BTF1_03615.
(2) Acetoacetyl-[acp] <=> (3R)-3-Hydroxybutanoyl-[acyl-carrier protein]. (3R)-3-Hydroxybutanoyl-[acyl-carrier protein] + NADP+ <=> Acetoacetyl-[acp] + NADPH + H+ (R04533, EC 1.1.1.100). Catalysed by 3-oxoacyl-[acyl-carrier protein] reductase: BTF1_09640, BTF1_13400, BTF1_14045, fabG (BTF1_15530), fabG (BTF1_16980), fabG (BTF1_17545), fabG (BTF1_21665), BTF1_26845.
(3) (3R)-3-Hydroxybutanoyl-[acyl-carrier protein] <=> But-2-enoyl-[acyl-carrier protein]. (3R)-3-Hydroxybutanoyl-[acyl-carrier protein] <=> But-2-enoyl-[acyl-carrier protein] + H2O (R04428, EC 4.2.1.59). Catalysed by 3-hydroxyacyl-[acyl-carrier-protein] dehydratase: BTF1_12025, fabZ (BTF1_24770).
(4) But-2-enoyl-[acyl-carrier protein] <=> Butyryl-[acp]. Butyryl-[acp] + NAD+ <=> But-2-enoyl-[acyl-carrier protein] + NADH + H+ (R04429, EC 1.3.1.9). Catalysed by enoyl-[acyl-carrier protein] reductase I: BTF1_03830. Alternatively: Butyryl-[acp] + NADP+ <=> But-2-enoyl-[acyl-carrier protein] + NADPH + H+ (R04430, EC 1.3.1.10). Catalysed by enoyl-[acyl-carrier protein] reductase I: BTF1_03830.
(5) Butyryl-[acp] + Malonyl-[acyl-carrier protein] <=> 3-Oxohexanoyl-[acp]. Butyryl-[acp] + Malonyl-[acyl-carrier protein] <=> 3-Oxohexanoyl-[acp] + CO2 + Acyl-carrier protein (R04952, EC 2.3.1.179). Catalysed by 3-oxoacyl-[acyl-carrier-protein] synthase II: BTF1_03615.
(6) 3-Oxohexanoyl-[acp] <=> (3R)-3-Hydroxyhexanoyl-[acyl-carrier protein]. (3R)-3-Hydroxyhexanoyl-[acyl-carrier protein] + NADP+ <=> 3-Oxohexanoyl-[acp] + NADPH + H+ (R04953, EC 1.1.1.100). Catalysed by 3-oxoacyl-[acyl-carrier protein] reductase: BTF1_09640, BTF1_13400, BTF1_14045, fabG, BTF1_26845.
(7) (3R)-3-Hydroxyhexanoyl-[acyl-carrier protein] <=> trans-Hex-2-enoyl-[acp]. (3R)-3-Hydroxyhexanoyl-[acyl-carrier protein] <=> trans-Hex-2-enoyl-[acp] + H2O (R04954, EC 4.2.1.59). Catalysed by 3-hydroxyacyl-[acyl-carrier-protein] dehydratase: BTF1_12025, fabZ.
(8) trans-Hex-2-enoyl-[acp] <=> Hexanoyl-[acp]. Hexanoyl-[acp] + NAD+ <=> trans-Hex-2-enoyl-[acp] + NADH + H+ (R04955, EC 1.3.1.9). Catalysed by enoyl-[acyl-carrier protein] reductase I: BTF1_03830. Alternatively: Hexanoyl-[acp] + NADP+ <=> trans-Hex-2-enoyl-[acp] + NADPH + H+ (R04956, EC 1.3.1.10). Catalysed by enoyl-[acyl-carrier protein] reductase I: BTF1_03830.
(9) Hexanoyl-[acp] + Malonyl-[acyl-carrier protein] <=> 3-Oxooctanoyl-[acp]. Hexanoyl-[acp] + Malonyl-[acyl-carrier protein] <=> 3-Oxooctanoyl-[acp] + CO2 + Acyl-carrier protein (R04957, EC 2.3.1.179). Catalysed by 3-oxoacyl-[acyl-carrier-protein] synthase II: BTF1_03615.
(10) 3-Oxooctanoyl-[acp] <=> (3R)-3-Hydroxyoctanoyl-[acyl-carrier protein]. (3R)-3-Hydroxyoctanoyl-[acyl-carrier protein] + NADP+ <=> 3-Oxooctanoyl-[acp] + NADPH + H+ (R04536, EC 1.1.1.100). Catalysed by 3-oxoacyl-[acyl-carrier protein] reductase: BTF1_09640, BTF1_13400, BTF1_14045, fabG, BTF1_26845.
(11) (3R)-3-Hydroxyoctanoyl-[acyl-carrier protein] <=> trans-Oct-2-enoyl-[acp]. (3R)-3-Hydroxyoctanoyl-[acyl-carrier protein] <=> trans-Oct-2-enoyl-[acp] + H2O (R04537, EC 4.2.1.59). Catalysed by 3-hydroxyacyl-[acyl-carrier-protein] dehydratase: BTF1_12025, fabZ.
(12) trans-Oct-2-enoyl-[acp] <=> Octanoyl-[acp]. Octanoyl-[acp] + NAD+ <=> trans-Oct-2-enoyl-[acp] + NADH + H+ (R04958, EC 1.3.1.9). Catalysed by enoyl-[acyl-carrier protein] reductase I: BTF1_03830. Alternatively: Octanoyl-[acp] + NADP+ <=> trans-Oct-2-enoyl-[acp] + NADPH + H+ (R04959, EC 1.3.1.10). Catalysed by enoyl-[acyl-carrier protein] reductase I: BTF1_03830.
(13) Octanoyl-[acp] + Malonyl-[acyl-carrier protein] <=> 3-Oxodecanoyl-[acp]. Octanoyl-[acp] + Malonyl-[acyl-carrier protein] <=> 3-Oxodecanoyl-[acp] + CO2 + Acyl-carrier protein (R04960, EC 2.3.1.179). Catalysed by 3-oxoacyl-[acyl-carrier-protein] synthase II: BTF1_03615.
(14) 3-Oxodecanoyl-[acp] <=> (3R)-3-Hydroxydecanoyl-[acyl-carrier protein]. (3R)-3-Hydroxydecanoyl-[acyl-carrier protein] + NADP+ <=> 3-Oxodecanoyl-[acp] + NADPH (R04534, EC 1.1.1.100). Catalysed by 3-oxoacyl-[acyl-carrier protein] reductase: BTF1_09640, BTF1_13400, BTF1_14045, fabG, BTF1_26845.
(15) (3R)-3-Hydroxydecanoyl-[acyl-carrier protein] <=> trans-Dec-2-enoyl-[acp]. (3R)-3-Hydroxydecanoyl-[acyl-carrier protein] <=> trans-Dec-2-enoyl-[acp] + H2O (R04535, EC 4.2.1.59). Catalysed by 3-hydroxyacyl-[acyl-carrier-protein] dehydratase: BTF1_12025, fabZ.
(16) trans-Dec-2-enoyl-[acp] <=> Decanoyl-[acp]. Decanoyl-[acp] + NAD+ <=> trans-Dec-2-enoyl-[acp] + NADH + H+ (R04961, EC 1.3.1.9). Catalysed by enoyl-[acyl-carrier protein] reductase I: BTF1_03830. Alternatively: Decanoyl-[acp] + NADP+ <=> trans-Dec-2-enoyl-[acp] + NADPH + H+ (R04962, EC 1.3.1.10). Catalysed by enoyl-[acyl-carrier protein] reductase I: BTF1_03830.
(17) Decanoyl-[acp] + Malonyl-[acyl-carrier protein] <=> 3-Oxododecanoyl-[acp]. Decanoyl-[acp] + Malonyl-[acyl-carrier protein] <=> 3-Oxododecanoyl-[acp] + CO2 + Acyl-carrier protein (R04963, EC 2.3.1.179). Catalysed by 3-oxoacyl-[acyl-carrier-protein] synthase II: BTF1_03615.
(18) 3-Oxododecanoyl-[acp] <=> (3R)-3-Hydroxydodecanoyl-[acyl-carrier protein]. (3R)-3-Hydroxydodecanoyl-[acyl-carrier protein] + NADP+ <=> 3-Oxododecanoyl-[acp] + NADPH + H+ (R04964, EC 1.1.1.100). Catalysed by 3-oxoacyl-[acyl-carrier protein] reductase: BTF1_09640, BTF1_13400, BTF1_14045, fabG, BTF1_26845.
(19) (3R)-3-Hydroxydodecanoyl-[acyl-carrier protein] <=> trans-Dodec-2-enoyl-[acp]. (3R)-3-Hydroxydodecanoyl-[acyl-carrier protein] <=> trans-Dodec-2-enoyl-[acp] + H2O (R04965, EC 4.2.1.59). Catalysed by 3-hydroxyacyl-[acyl-carrier-protein] dehydratase: BTF1_12025, fabZ.
(20) trans-Dodec-2-enoyl-[acp] <=> Dodecanoyl-[acyl-carrier protein]. Dodecanoyl-[acyl-carrier protein] + NAD+ <=> trans-Dodec-2-enoyl-[acp] + NADH + H+ (R04724, EC 1.3.1.9). Catalysed by enoyl-[acyl-carrier protein] reductase I: BTF1_03830. Alternatively: Dodecanoyl-[acyl-carrier protein] + NADP+ <=> trans-Dodec-2-enoyl-[acp] + NADPH + H+ (R04725, EC 1.3.1.10). Catalysed by enoyl-[acyl-carrier protein] reductase I: BTF1_03830.
(21) Dodecanoyl-[acyl-carrier protein] + Malonyl-[acyl-carrier protein] <=> 3-Oxotetradecanoyl-[acp]. Dodecanoyl-[acyl-carrier protein] + Malonyl-[acyl-carrier protein] <=> 3-Oxotetradecanoyl-[acp] + CO2 + Acyl-carrier protein (R04726, EC 2.3.1.179). Catalysed by 3-oxoacyl-[acyl-carrier-protein] synthase II: BTF1_03615.
(22) 3-Oxotetradecanoyl-[acp] <=> (3R)-3-Hydroxytetradecanoyl-[acyl-carrier protein]. (3R)-3-Hydroxytetradecanoyl-[acyl-carrier protein] + NADP+ <=> 3-Oxotetradecanoyl-[acp] + NADPH + H+ (R04566, EC 1.1.1.100). Catalysed by 3-oxoacyl-[acyl-carrier protein] reductase: BTF1_09640, BTF1_13400, BTF1_14045, fabG, BTF1_26845.
(23) (3R)-3-Hydroxytetradecanoyl-[acyl-carrier protein] <=> trans-Tetradec-2-enoyl-[acp]. (3R)-3-Hydroxytetradecanoyl-[acyl-carrier protein] <=> trans-Tetradec-2-enoyl-[acp] + H2O (R04568, EC 4.2.1.59). Catalysed by 3-hydroxyacyl-[acyl-carrier-protein] dehydratase: BTF1_12025, fabZ.
(24) trans-Tetradec-2-enoyl-[acp] <=> Tetradecanoyl-[acp]. Tetradecanoyl-[acp] + NAD+ <=> trans-Tetradec-2-enoyl-[acp] + NADH + H+ (R04966, EC 1.3.1.9). Catalysed by enoyl-[acyl-carrier protein] reductase I: BTF1_03830. Alternatively: Tetradecanoyl-[acp] + NADP+ <=> trans-Tetradec-2-enoyl-[acp] + NADPH + H+ (R04967, EC 1.3.1.10). Catalysed by enoyl-[acyl-carrier protein] reductase I: BTF1_03830.
(25) Tetradecanoyl-[acp] + Malonyl-[acyl-carrier protein] <=> 3-Oxohexadecanoyl-[acp]. Tetradecanoyl-[acp] + Malonyl-[acyl-carrier protein] <=> 3-Oxohexadecanoyl-[acp] + CO2 + Acyl-carrier protein (R04968, EC 2.3.1.179). Catalysed by 3-oxoacyl-[acyl-carrier-protein] synthase II: BTF1_03615.
(26) 3-Oxohexadecanoyl-[acp] <=> (3R)-3-Hydroxypalmitoyl-[acyl-carrier protein]. (3R)-3-Hydroxypalmitoyl-[acyl-carrier protein] + NADP+ <=> 3-Oxohexadecanoyl-[acp] + NADPH + H+ (R04543, EC 1.1.1.100). Catalysed by 3-oxoacyl-[acyl-carrier protein] reductase: BTF1_09640, BTF1_13400, BTF1_14045, fabG, BTF1_26845.
(27) (3R)-3-Hydroxypalmitoyl-[acyl-carrier protein] <=> trans-Hexadec-2-enoyl-[acp]. (3R)-3-Hydroxypalmitoyl-[acyl-carrier protein] <=> trans-Hexadec-2-enoyl-[acp] + H2O (R04544, EC 4.2.1.59). Catalysed by 3-hydroxyacyl-[acyl-carrier-protein] dehydratase: BTF1_12025, fabZ.
(28) trans-Hexadec-2-enoyl-[acp] <=> Hexadecanoyl-[acp]. Hexadecanoyl-[acp] + NAD+ <=> trans-Hexadec-2-enoyl-[acp] + NADH + H+ (R04969, EC 1.3.1.9). Catalysed by enoyl-[acyl-carrier protein] reductase I: BTF1_03830. Alternatively: Hexadecanoyl-[acp] + NADP+ <=> trans-Hexadec-2-enoyl-[acp] + NADPH + H+ (R04970, EC 1.3.1.10). Catalysed by enoyl-[acyl-carrier protein] reductase I: BTF1_03830.

Reaction sequence 2:
(1) Acetyl-CoA + Oxaloacetate <=> Citrate. Citrate + CoA <=> Acetyl-CoA + H2O + Oxaloacetate (R00351, EC 2.3.3.1). Catalysed by citrate synthase: BTF1_08940, BTF1_21515.
(2) Citrate <=> Isocitrate. Citrate <=> cis-Aconitate + H2O (R01325, EC 4.2.1.3). Catalysed by aconitate hydratase: BTF1_16120. Then: Isocitrate <=> cis-Aconitate + H2O (R01900, EC 4.2.1.3). Catalysed by aconitate hydratase: BTF1_16120. Alternatively: Citrate <=> Isocitrate (R01324, EC 4.2.1.3). Catalysed by aconitate hydratase: BTF1_16120.
(3) Isocitrate <=> 2-Oxoglutarate. Isocitrate + NADP+ <=> Oxalosuccinate + NADPH + H+ (R01899, EC 1.1.1.42). Catalysed by isocitrate dehydrogenase: BTF1_21510. Then: Oxalosuccinate <=> 2-Oxoglutarate + CO2 (R00268, EC 1.1.1.42). Catalysed by isocitrate dehydrogenase: BTF1_21510. Alternatively: Isocitrate + NADP+ <=> 2-Oxoglutarate + CO2 + NADPH + H+ (R00267, EC 1.1.1.42). Catalysed by isocitrate dehydrogenase: BTF1_21510.
(4) 2-Oxoglutarate + Enzyme N6-(lipoyl)lysine => [Dihydrolipoyllysine-residue succinyltransferase] S-succinyldihydrolipoyllysine. 2-Oxoglutarate + Thiamin diphosphate <=> 3-Carboxy-1-hydroxypropyl-ThPP + CO2 (R00621, EC 1.2.4.2). Catalysed by 2-oxoglutarate dehydrogenase E1 component: sucA (BTF1_04010). Then: 3-Carboxy-1-hydroxypropyl-ThPP + Enzyme N6-(lipoyl)lysine <=> [Dihydrolipoyllysine-residue succinyltransferase] S-succinyldihydrolipoyllysine + Thiamin diphosphate (R03316, EC 1.2.4.2). Catalysed by 2-oxoglutarate dehydrogenase E1 component: sucA. Alternatively: 2-Oxoglutarate + Enzyme N6-(lipoyl)lysine <=> [Dihydrolipoyllysine-residue succinyltransferase] S-succinyldihydrolipoyllysine + CO2 (R01700, EC 1.2.4.2). Catalysed by 2-oxoglutarate dehydrogenase E1 component: sucA.
(5) [Dihydrolipoyllysine-residue succinyltransferase] S-succinyldihydrolipoyllysine => Succinyl-CoA + Enzyme N6-(dihydrolipoyl)lysine. Succinyl-CoA + Enzyme N6-(dihydrolipoyl)lysine <=> CoA + [Dihydrolipoyllysine-residue succinyltransferase] S-succinyldihydrolipoyllysine (R02570, EC 2.3.1.61). Catalysed by 2-oxoglutarate dehydrogenase E2 component (dihydrolipoamide succinyltransferase): BTF1_04005.
(6) Enzyme N6-(dihydrolipoyl)lysine <=> Enzyme N6-(lipoyl)lysine. Enzyme N6-(dihydrolipoyl)lysine + NAD+ <=> Enzyme N6-(lipoyl)lysine + NADH + H+ (R07618, EC 1.8.1.4). Catalysed by dihydrolipoyl dehydrogenase: BTF1_10495, acoL (BTF1_11380), BTF1_18150, BTF1_19140.
  Alternative to steps 4-5: 2-Oxoglutarate <=> Succinyl-CoA. 2 Reduced ferredoxin + Succinyl-CoA + CO2 + 2 H+ <=> 2 Oxidized ferredoxin + 2-Oxoglutarate + CoA (R01197, EC 1.2.7.11, 1.2.7.3). Catalysed by 2-oxoglutarate/2-oxoacid ferredoxin oxidoreductase subunit alpha: BTF1_16925; 2-oxoglutarate/2-oxoacid ferredoxin oxidoreductase subunit beta: BTF1_16920.
(7) Succinyl-CoA <=> Succinate. ATP + Succinate + CoA <=> ADP + Orthophosphate + Succinyl-CoA (R00405, EC 6.2.1.5). Catalysed by succinyl-CoA synthetase alpha subunit: BTF1_17465; succinyl-CoA synthetase beta subunit: sucC (BTF1_17470). Alternatively: Succinyl-CoA + Acetate <=> Acetyl-CoA + Succinate (R10343, EC 2.8.3.18). Catalysed by succinyl-CoA:acetate CoA-transferase: BTF1_06705.
(8) Succinate <=> Fumarate. Quinone + Succinate <=> Hydroquinone + Fumarate (R02164, EC 1.3.5.1). Catalysed by succinate dehydrogenase flavoprotein subunit: sdhA (BTF1_21130); succinate dehydrogenase iron-sulfur subunit: sdhB (BTF1_21125); succinate dehydrogenase cytochrome b subunit: BTF1_21135.
(9) Fumarate <=> (S)-Malate. (S)-Malate <=> Fumarate + H2O (R01082, EC 4.2.1.2). Catalysed by fumarate hydratase, class I: BTF1_00140; fumarate hydratase, class II: fumC (BTF1_06300).
(10) (S)-Malate <=> Oxaloacetate. (S)-Malate + NAD+ <=> Oxaloacetate + NADH + H+ (R00342, EC 1.1.1.37). Catalysed by malate dehydrogenase: BTF1_21505. Alternatively: (S)-Malate + Quinone <=> Oxaloacetate + Hydroquinone (R00361, EC 1.1.5.4). Catalysed by malate dehydrogenase (quinone): BTF1_12325.

Reaction sequence 3 (genes listed for only part of it):
(1) GTP <=> Formamidopyrimidine nucleoside triphosphate. GTP + H2O <=> Formamidopyrimidine nucleoside triphosphate (R00428, EC 3.5.4.16). Catalysed by GTP cyclohydrolase IA: folE (BTF1_05260).
(2) Formamidopyrimidine nucleoside triphosphate <=> 2,5-Diaminopyrimidine nucleoside triphosphate. Formamidopyrimidine nucleoside triphosphate + H2O <=> 2,5-Diaminopyrimidine nucleoside triphosphate + Formate (R05046, EC 3.5.4.16). Catalysed by GTP cyclohydrolase IA: folE.
(3) 2,5-Diaminopyrimidine nucleoside triphosphate <=> 2,5-Diamino-6-(5'-triphosphoryl-3',4'-trihydroxy-2'-oxopentyl)-amino-4-oxopyrimidine (R05048, EC 3.5.4.16). Catalysed by GTP cyclohydrolase IA: folE.
(4) 2,5-Diamino-6-(5'-triphosphoryl-3',4'-trihydroxy-2'-oxopentyl)-amino-4-oxopyrimidine <=> 7,8-Dihydroneopterin 3'-triphosphate. 7,8-Dihydroneopterin 3'-triphosphate + H2O <=> 2,5-Diamino-6-(5'-triphosphoryl-3',4'-trihydroxy-2'-oxopentyl)-amino-4-oxopyrimidine (R04639, EC 3.5.4.16). Catalysed by GTP cyclohydrolase IA: folE.
(5) 7,8-Dihydroneopterin 3'-triphosphate <=> Dihydroneopterin phosphate. 7,8-Dihydroneopterin 3'-triphosphate + H2O <=> Dihydroneopterin phosphate + Diphosphate (R04638, EC 3.6.1.67). Catalysed by dihydroneopterin triphosphate diphosphatase: BTF1_11090.
(6) Dihydroneopterin phosphate <=> 7,8-Dihydroneopterin. Reaction R04621. No gene is listed for this step.
  Alternative to steps 5-6: 7,8-Dihydroneopterin 3'-triphosphate <=> 7,8-Dihydroneopterin. 7,8-Dihydroneopterin 3'-triphosphate + 3 H2O <=> 7,8-Dihydroneopterin + 3 Orthophosphate (R04620, EC 3.1.3.1). Catalysed by alkaline phosphatase: BTF1_12460, BTF1_20340.
(7) 7,8-Dihydroneopterin <=> 6-(Hydroxymethyl)-7,8-dihydropterin. 7,8-Dihydroneopterin <=> Glycolaldehyde + 6-(Hydroxymethyl)-7,8-dihydropterin (R03504, EC 4.1.2.25). Catalysed by 7,8-dihydroneopterin aldolase/epimerase/oxygenase: BTF1_26390.
(8) 6-(Hydroxymethyl)-7,8-dihydropterin <=> 6-Hydroxymethyl-7,8-dihydropterin diphosphate. ATP + 6-(Hydroxymethyl)-7,8-dihydropterin <=> AMP + 6-Hydroxymethyl-7,8-dihydropterin diphosphate (R03503, EC 2.7.6.3). Catalysed by 2-amino-4-hydroxy-6-hydroxymethyldihydropteridine diphosphokinase: BTF1_26395.
(9) From the product of step 7: 6-(Hydroxymethyl)-7,8-dihydropterin <=> Dihydropteroate. 6-(Hydroxymethyl)-7,8-dihydropterin + 4-Aminobenzoate <=> Dihydropteroate + H2O (R03066, EC 2.5.1.15). Catalysed by dihydropteroate synthase: BTF1_26385.
(10) From the product of step 8: 6-Hydroxymethyl-7,8-dihydropterin diphosphate <=> Dihydropteroate. 6-Hydroxymethyl-7,8-dihydropterin diphosphate + 4-Aminobenzoate <=> Diphosphate + Dihydropteroate (R03067, EC 2.5.1.15). Catalysed by dihydropteroate synthase: BTF1_26385.
(11) Dihydropteroate <=> Dihydrofolate. ATP + Dihydropteroate + L-Glutamate <=> ADP + Orthophosphate + Dihydrofolate (R02237, EC 6.3.2.12, 6.3.2.17). Catalysed by dihydrofolate synthase / folylpolyglutamate synthase: BTF1_20890.
(12) Dihydrofolate <=> Tetrahydrofolate. Tetrahydrofolate + NAD+ <=> Dihydrofolate + NADH + H+ (R00936, EC 1.5.1.3). Catalysed by dihydrofolate reductase: BTF1_08470, BTF1_31297. Alternatively: Tetrahydrofolate + NADP+ <=> Dihydrofolate + NADPH + H+ (R00939, EC 1.5.1.3). Catalysed by dihydrofolate reductase: BTF1_08470, BTF1_31297.

Reaction sequence 4:
(1) beta-D-Glucose 6-phosphate <=> D-Glucono-1,5-lactone 6-phosphate. beta-D-Glucose 6-phosphate + NADP+ <=> D-Glucono-1,5-lactone 6-phosphate + NADPH + H+ (R02736, EC 1.1.1.363, 1.1.1.49). Catalysed by glucose-6-phosphate 1-dehydrogenase: BTF1_14285. Alternatively: beta-D-Glucose 6-phosphate + NAD+ <=> D-Glucono-1,5-lactone 6-phosphate + NADH + H+ (R10907, EC 1.1.1.363). Catalysed by glucose-6-phosphate 1-dehydrogenase: BTF1_14285.
(2) D-Glucono-1,5-lactone 6-phosphate <=> 6-Phospho-D-gluconate. D-Glucono-1,5-lactone 6-phosphate + H2O <=> 6-Phospho-D-gluconate (R02035, EC 3.1.1.31). Catalysed by 6-phosphogluconolactonase: BTF1_14260.
(3) 6-Phospho-D-gluconate <=> D-Ribulose 5-phosphate. 6-Phospho-D-gluconate + NADP+ <=> D-Ribulose 5-phosphate + CO2 + NADPH + H+ (R01528, EC 1.1.1.44). Catalysed by 6-phosphogluconate dehydrogenase: BTF1_08635, BTF1_14275. Alternatively: 6-Phospho-D-gluconate + NAD+ <=> D-Ribulose 5-phosphate + CO2 + NADH + H+ (R10221, EC 1.1.1.343). Catalysed by 6-phosphogluconate dehydrogenase: BTF1_08635, BTF1_14275.
(4) D-Ribulose 5-phosphate <=> D-Xylulose 5-phosphate (R01529, EC 5.1.3.1). Catalysed by ribulose-phosphate 3-epimerase: BTF1_17595.
(5) From the product of step 3: D-Ribulose 5-phosphate <=> D-Ribose 5-phosphate. D-Ribose 5-phosphate <=> D-Ribulose 5-phosphate (R01056, EC 5.3.1.6). Catalysed by ribose 5-phosphate isomerase A: BTF1_11480; ribose 5-phosphate isomerase B: BTF1_24970.
(6) D-Ribose 5-phosphate + D-Xylulose 5-phosphate <=> Sedoheptulose 7-phosphate + D-Glyceraldehyde 3-phosphate. Sedoheptulose 7-phosphate + D-Glyceraldehyde 3-phosphate <=> D-Ribose 5-phosphate + D-Xylulose 5-phosphate (R01641, EC 2.2.1.1). Catalysed by transketolase: BTF1_14280, BTF1_16450.
(7) Sedoheptulose 7-phosphate + D-Glyceraldehyde 3-phosphate <=> D-Erythrose 4-phosphate + D-Fructose 6-phosphate (R08575, EC 2.2.1.2). Catalysed by transaldolase: BTF1_01055, BTF1_14270.
(8) D-Erythrose 4-phosphate + D-Xylulose 5-phosphate <=> D-Fructose 6-phosphate + D-Glyceraldehyde 3-phosphate. D-Fructose 6-phosphate + D-Glyceraldehyde 3-phosphate <=> D-Erythrose 4-phosphate + D-Xylulose 5-phosphate (R01067, EC 2.2.1.1). Catalysed by transketolase: BTF1_14280, BTF1_16450.
(9) D-Fructose 6-phosphate <=> alpha-D-Glucose 6-phosphate. alpha-D-Glucose 6-phosphate <=> D-Fructose 6-phosphate (R13199, EC 5.3.1.9). Catalysed by glucose-6-phosphate isomerase: pgi (BTF1_23020).
(10) alpha-D-Glucose 6-phosphate <=> beta-D-Glucose 6-phosphate (R02739, EC 5.3.1.9). Catalysed by glucose-6-phosphate isomerase: pgi.

Reaction sequence 5:
(1) Pyruvate <=> (S)-2-Acetolactate. (S)-2-Acetolactate + CO2 <=> 2 Pyruvate (R00226, EC 2.2.1.6). Catalysed by acetolactate synthase I/II/III large subunit: BTF1_01965, BTF1_04690, BTF1_06640; acetolactate synthase I/III small subunit: ilvH (BTF1_04695), BTF1_06645.
(2) (S)-2-Acetolactate <=> 3-Hydroxy-3-methyl-2-oxobutanoic acid (R05071, EC 1.1.1.86). Catalysed by ketol-acid reductoisomerase: BTF1_04700, BTF1_06650.
(3) 3-Hydroxy-3-methyl-2-oxobutanoic acid => (R)-2,3-Dihydroxy-3-methylbutanoate. (R)-2,3-Dihydroxy-3-methylbutanoate + NADP+ <=> 3-Hydroxy-3-methyl-2-oxobutanoic acid + NADPH + H+ (R04440, EC 1.1.1.86). Catalysed by ketol-acid reductoisomerase: BTF1_04700, BTF1_06650.
  Alternative to steps 2-3: (S)-2-Acetolactate => (R)-2,3-Dihydroxy-3-methylbutanoate. (R)-2,3-Dihydroxy-3-methylbutanoate + NADP+ <=> (S)-2-Acetolactate + NADPH + H+ (R04439, EC 1.1.1.86). Catalysed by ketol-acid reductoisomerase: BTF1_04700, BTF1_06650.
(4) (R)-2,3-Dihydroxy-3-methylbutanoate <=> 3-Methyl-2-oxobutanoic acid. (R)-2,3-Dihydroxy-3-methylbutanoate <=> 3-Methyl-2-oxobutanoic acid + H2O (R04441, EC 4.2.1.9). Catalysed by dihydroxy-acid dehydratase: BTF1_06655.
(5) 3-Methyl-2-oxobutanoic acid <=> L-Valine. L-Valine + 2-Oxoglutarate <=> 3-Methyl-2-oxobutanoic acid + L-Glutamate (R01214, EC 2.6.1.42). Catalysed by branched-chain amino acid aminotransferase: BTF1_04685, BTF1_06635.
(6) New starting compound: 2-Oxobutanoate <=> (S)-2-Aceto-2-hydroxybutanoate. Pyruvate + 2-Oxobutanoate <=> (S)-2-Aceto-2-hydroxybutanoate + CO2 (R08648, EC 2.2.1.6). Catalysed by acetolactate synthase I/II/III large subunit: BTF1_01965, BTF1_04690, BTF1_06640; acetolactate synthase I/III small subunit: ilvH, BTF1_06645.
(7) (S)-2-Aceto-2-hydroxybutanoate <=> (R)-3-Hydroxy-3-methyl-2-oxopentanoate (R05069, EC 1.1.1.86). Catalysed by ketol-acid reductoisomerase: BTF1_04700, BTF1_06650.
(8) (R)-3-Hydroxy-3-methyl-2-oxopentanoate => (R)-2,3-Dihydroxy-3-methylpentanoate. (R)-2,3-Dihydroxy-3-methylpentanoate + NADP+ <=> (R)-3-Hydroxy-3-methyl-2-oxopentanoate + NADPH + H+ (R05068, EC 1.1.1.86). Catalysed by ketol-acid reductoisomerase: BTF1_04700, BTF1_06650.
(9) (R)-2,3-Dihydroxy-3-methylpentanoate <=> (S)-3-Methyl-2-oxopentanoic acid. (R)-2,3-Dihydroxy-3-methylpentanoate <=> (S)-3-Methyl-2-oxopentanoic acid + H2O (R05070, EC 4.2.1.9). Catalysed by dihydroxy-acid dehydratase: BTF1_06655.
(10) (S)-3-Methyl-2-oxopentanoic acid <=> L-Isoleucine. L-Isoleucine + 2-Oxoglutarate <=> (S)-3-Methyl-2-oxopentanoic acid + L-Glutamate (R02199, EC 2.6.1.42). Catalysed by branched-chain amino acid aminotransferase: BTF1_04685, BTF1_06635.

Reaction sequence 6:
(1) 5-Phospho-alpha-D-ribose 1-diphosphate + L-Glutamine <=> 5-Phosphoribosylamine. 5-Phosphoribosylamine + Diphosphate + L-Glutamate <=> L-Glutamine + 5-Phospho-alpha-D-ribose 1-diphosphate + H2O (R01072, EC 2.4.2.14). Catalysed by amidophosphoribosyltransferase: BTF1_27535.
(2) 5-Phosphoribosylamine <=> 5'-Phosphoribosylglycinamide. ATP + 5-Phosphoribosylamine + Glycine <=> ADP + Orthophosphate + 5'-Phosphoribosylglycinamide (R04144, EC 6.3.4.13). Catalysed by phosphoribosylamine---glycine ligase: BTF1_27555.
(3) 5'-Phosphoribosylglycinamide <=> 5'-Phosphoribosyl-N-formylglycinamide. 10-Formyltetrahydrofolate + 5'-Phosphoribosylglycinamide <=> Tetrahydrofolate + 5'-Phosphoribosyl-N-formylglycinamide (R04325, EC 2.1.2.2). Catalysed by phosphoribosylglycinamide formyltransferase 1: purN (BTF1_27545).
(4) 5'-Phosphoribosyl-N-formylglycinamide <=> 2-(Formamido)-N1-(5'-phosphoribosyl)acetamidine. ATP + 5'-Phosphoribosyl-N-formylglycinamide + L-Glutamine + H2O <=> ADP + Orthophosphate + 2-(Formamido)-N1-(5'-phosphoribosyl)acetamidine + L-Glutamate (R04463, EC 6.3.5.3). Catalysed by phosphoribosylformylglycinamidine synthase subunit PurS: BTF1_27520; phosphoribosylformylglycinamidine synthase subunit PurQ / glutaminase: BTF1_27525; phosphoribosylformylglycinamidine synthase subunit PurL: BTF1_27530.
(5) 2-(Formamido)-N1-(5'-phosphoribosyl)acetamidine <=> Aminoimidazole ribotide. ATP + 2-(Formamido)-N1-(5'-phosphoribosyl)acetamidine <=> ADP + Orthophosphate + Aminoimidazole ribotide (R04208, EC 6.3.3.1). Catalysed by phosphoribosylformylglycinamidine cyclo-ligase: BTF1_27540.
(6) Aminoimidazole ribotide <=> 5-Carboxyamino-1-(5-phospho-D-ribosyl)imidazole. ATP + Aminoimidazole ribotide + HCO3- <=> ADP + Orthophosphate + 5-Carboxyamino-1-(5-phospho-D-ribosyl)imidazole (R07404, EC 6.3.4.18). Catalysed by 5-(carboxyamino)imidazole ribonucleotide synthase: BTF1_27505.
(7) 5-Carboxyamino-1-(5-phospho-D-ribosyl)imidazole <=> 1-(5-Phospho-D-ribosyl)-5-amino-4-imidazolecarboxylate (R07405, EC 5.4.99.18). Catalysed by 5-(carboxyamino)imidazole ribonucleotide mutase: BTF1_27500.
(8) 1-(5-Phospho-D-ribosyl)-5-amino-4-imidazolecarboxylate <=> 1-(5'-Phosphoribosyl)-5-amino-4-(N-succinocarboxamide)-imidazole. ATP + 1-(5-Phospho-D-ribosyl)-5-amino-4-imidazolecarboxylate + L-Aspartate <=> ADP + Orthophosphate + 1-(5'-Phosphoribosyl)-5-amino-4-(N-succinocarboxamide)-imidazole (R04591, EC 6.3.2.6). Catalysed by phosphoribosylaminoimidazole-succinocarboxamide synthase: BTF1_27515.
(9) 1-(5'-Phosphoribosyl)-5-amino-4-(N-succinocarboxamide)-imidazole <=> 1-(5'-Phosphoribosyl)-5-amino-4-imidazolecarboxamide. 1-(5'-Phosphoribosyl)-5-amino-4-(N-succinocarboxamide)-imidazole <=> Fumarate + 1-(5'-Phosphoribosyl)-5-amino-4-imidazolecarboxamide (R04559, EC 4.3.2.2). Catalysed by adenylosuccinate lyase: BTF1_27510.
(10) 1-(5'-Phosphoribosyl)-5-amino-4-imidazolecarboxamide <=> 1-(5'-Phosphoribosyl)-5-formamido-4-imidazolecarboxamide. 10-Formyltetrahydrofolate + 1-(5'-Phosphoribosyl)-5-amino-4-imidazolecarboxamide <=> Tetrahydrofolate + 1-(5'-Phosphoribosyl)-5-formamido-4-imidazolecarboxamide (R04560, EC 2.1.2.3). Catalysed by phosphoribosylaminoimidazolecarboxamide formyltransferase / IMP cyclohydrolase: purH (BTF1_27550).
(11) 1-(5'-Phosphoribosyl)-5-formamido-4-imidazolecarboxamide <=> IMP. IMP + H2O <=> 1-(5'-Phosphoribosyl)-5-formamido-4-imidazolecarboxamide (R01127, EC 3.5.4.10). Catalysed by phosphoribosylaminoimidazolecarboxamide formyltransferase / IMP cyclohydrolase: purH.

Reaction sequence 7:
(1) L-Methionine <=> S-Adenosyl-L-methionine. Orthophosphate + Diphosphate + S-Adenosyl-L-methionine <=> ATP + L-Methionine + H2O (R00177, EC 2.5.1.6). Catalysed by S-adenosylmethionine synthetase: BTF1_22365.
(2) S-Adenosyl-L-methionine <=> S-Adenosylmethioninamine. S-Adenosyl-L-methionine + H+ <=> S-Adenosylmethioninamine + CO2 (R00178, EC 4.1.1.50). Catalysed by S-adenosylmethionine decarboxylase: BTF1_21450, BTF1_24440.
(3) S-Adenosylmethioninamine <=> 5'-Methylthioadenosine. S-Adenosylmethioninamine + Putrescine <=> 5'-Methylthioadenosine + Spermidine (R01920, EC 2.5.1.16). Catalysed by spermidine synthase: speE (BTF1_24435), BTF1_25335.
(4) 5'-Methylthioadenosine <=> 5-Methylthio-D-ribose. 5'-Methylthioadenosine + H2O <=> Adenine + 5-Methylthio-D-ribose (R01401, EC 3.2.2.9). Catalysed by adenosylhomocysteine nucleosidase: BTF1_10020, BTF1_11865, BTF1_13985, BTF1_20475.
(5) 5-Methylthio-D-ribose <=> S-Methyl-5-thio-D-ribose 1-phosphate. ATP + 5-Methylthio-D-ribose <=> ADP + S-Methyl-5-thio-D-ribose 1-phosphate (R04143, EC 2.7.1.100). Catalysed by 5-methylthioribose kinase: mtnK (BTF1_18480), BTF1_27790.
  Alternative to steps 4-5: 5'-Methylthioadenosine <=> S-Methyl-5-thio-D-ribose 1-phosphate. 5'-Methylthioadenosine + Orthophosphate <=> Adenine + S-Methyl-5-thio-D-ribose 1-phosphate (R01402, EC 2.4.2.28). Catalysed by purine-nucleoside/S-methyl-5'-thioadenosine phosphorylase / adenosine deaminase: BTF1_17800.
(6) S-Methyl-5-thio-D-ribose 1-phosphate <=> S-Methyl-5-thio-D-ribulose 1-phosphate (R04420, EC 5.3.1.23). Catalysed by methylthioribose-1-phosphate isomerase: mtnA (BTF1_18475), mtnA (BTF1_27795).
(7) S-Methyl-5-thio-D-ribulose 1-phosphate <=> 2,3-Diketo-5-methylthiopentyl-1-phosphate. S-Methyl-5-thio-D-ribulose 1-phosphate <=> 2,3-Diketo-5-methylthiopentyl-1-phosphate + H2O (R07392, EC 4.2.1.109). Catalysed by methylthioribulose-1-phosphate dehydratase: BTF1_04360, mtnB (BTF1_18505).
(8) 2,3-Diketo-5-methylthiopentyl-1-phosphate <=> 2-Hydroxy-3-keto-5-methylthiopentenyl-1-phosphate (R07393, EC 5.3.2.5). Catalysed by 2,3-diketo-5-methylthiopentyl-1-phosphate enolase: mtnW (BTF1_18495).
(9) 2-Hydroxy-3-keto-5-methylthiopentenyl-1-phosphate <=> 1,2-Dihydroxy-5-(methylthio)pent-1-en-3-one. 2-Hydroxy-3-keto-5-methylthiopentenyl-1-phosphate + H2O <=> 1,2-Dihydroxy-5-(methylthio)pent-1-en-3-one + Orthophosphate (R07394, EC 3.1.3.87). Catalysed by 2-hydroxy-3-keto-5-methylthiopentenyl-1-phosphate phosphatase: mtnX (BTF1_18500).
(10) 1,2-Dihydroxy-5-(methylthio)pent-1-en-3-one <=> 4-Methylthio-2-oxobutanoic acid. 1,2-Dihydroxy-5-(methylthio)pent-1-en-3-one + Oxygen <=> 4-Methylthio-2-oxobutanoic acid + Formate (R07364, EC 1.13.11.54). Catalysed by 1,2-dihydroxy-3-keto-5-methylthiopentene dioxygenase: BTF1_18510.
(11) 4-Methylthio-2-oxobutanoic acid => L-Methionine. L-Glutamine + 4-Methylthio-2-oxobutanoic acid <=> 2-Oxoglutaramate + L-Methionine (R12507, EC 2.6.1.117). Catalysed by L-glutamine---4-(methylsulfanyl)-2-oxobutanoate aminotransferase: BTF1_18490.

Reaction sequence 8:
(1) alpha-D-Glucose <=> alpha-D-Glucose 6-phosphate. ATP + alpha-D-Glucose <=> ADP + alpha-D-Glucose 6-phosphate (R01786, EC 2.7.1.2). Catalysed by glucokinase: BTF1_19690.
(2) alpha-D-Glucose 6-phosphate <=> D-Fructose 6-phosphate. Reaction R13199 (pgi), as in step 9 of reaction sequence 4.
(3) D-Fructose 6-phosphate <=> D-Fructose 1,6-bisphosphate. ATP + D-Fructose 6-phosphate <=> ADP + D-Fructose 1,6-bisphosphate (R00756, EC 2.7.1.11). Catalysed by 6-phosphofructokinase 1: BTF1_21540.
(4) D-Fructose 1,6-bisphosphate <=> Glycerone phosphate + D-Glyceraldehyde 3-phosphate (R01068, EC 4.1.2.13). Catalysed by fructose-bisphosphate aldolase, class II: BTF1_25080.
(5) Glycerone phosphate <=> D-Glyceraldehyde 3-phosphate. D-Glyceraldehyde 3-phosphate <=> Glycerone phosphate (R01015, EC 5.3.1.1). Catalysed by triosephosphate isomerase (TIM): tpiA (BTF1_24070).

Name of this pathway: Metabolic pathways - Bacillus thuringiensis HD-789
KEGG pathway btn01100
Class: Pathway map
